KBase model GCF_000195335.1: Inositol phosphate metabolism
Organism: Marinithermus hydrothermalis DSM 14884
5 reactions and 4 genes.
The model file names no subsystems; reactions are grouped by the subsystem or pathway that their identifiers have in BiGG, VMH, KEGG or MetaCyc, so a group may be only a fragment of its pathway.

- H2O + Inositol 1-phosphate → Phosphate + L-Inositol in the cytosol. 1D-myo-Inositol 1-phosphate phosphohydrolase (EC 3.1.3.25), encoded by MARKY_RS05195.
- H2O + Inositol 4-phosphate → Phosphate + L-Inositol in the cytosol. 1D-myo-Inositol 4-phosphate phosphohydrolase (EC 3.1.3.25), encoded by MARKY_RS05195.
- 2-Inosose → H2O + DKDI in the cytosol. 2,4,6/3,5-Pentahydroxycyclohexanone hydro-lyase (EC 4.2.1.44), encoded by MARKY_RS04755.
- H2O + DKDI → H+ + 5-Deoxy glucuronic acid in the cytosol. 3D-(3,5/4)-Trihydroxycyclohexane-1,2-dione acylhydrolase (decyclizing) (EC 3.7.1.-, 3.7.1.22), encoded by MARKY_RS04760.
- 5-Deoxy glucuronic acid ⇌ DKH in the cytosol. 5-Deoxy-glucuranate isomerase (EC 5.3.1.-), encoded by MARKY_RS04730.